Membrane bioenergetics in an organism or community that the file does not name
Subsystem of SRR9206397.asm1 (Gibbons-Lab/2021_microbiome_course_data), a genome-scale metabolic model of an organism or community that the file does not name. It holds 4 reactions and 6 genes.
The model file names no subsystems; reactions are grouped by the subsystem or pathway that their identifiers have in BiGG, VMH, KEGG or MetaCyc, so a group may be only a fragment of its pathway.

1. FMN reductase  NADPH dependent (FMNRy)
   FMN C17H19N4O9P + H+ + NADPH => Flavin mononucleotide reduced C17H21N4O9P + NADP+  (cytosol)
   Genes: k141_78_107
   MetaNetX MNXR99608

2. Menaquinol oxidase  71 protons (CYTB_B2)
   2 H+ [cytosol] + Menaquinol 7 [cytosol] + 0.5 O2 [cytosol] => H2O [cytosol] + 2 H+ [extracellular space] + Menaquinone 7 [cytosol]
   Genes: k141_62_9 or (k141_30_20 and k141_55_53 and k141_62_9)
   MetaNetX MNXR97037

3. NADH dehydrogenase  Menaquinone 7  no proton (NADH4)
   H+ + Menaquinone 7 + NADH => Menaquinol 7 + NAD+  (cytosol)
   Genes: k141_138_19
   Rhea 35559, 35560; MetaNetX MNXR101871

4. Nitrate reductase (NTR3B)
   2 H+ [cytosol] + Menaquinol 7 [cytosol] + Nitrate [cytosol] => H2O [cytosol] + 2 H+ [extracellular space] + Menaquinone 7 [cytosol] + Nitrite [cytosol]
   Genes: k141_145_93
   MetaNetX MNXR102059